One subsystem of Path2Models BMID000000142655, a genome-scale metabolic model of Bacillus amyloliquefaciens subsp. plantarum YAU B9601-Y2: 3 reactions and 2 genes.
The model assigns no subsystems; reactions are grouped by the KEGG pathway of their KEGG reaction, so a group may be only a fragment of its pathway. Arrows are two-way because the pipeline did not curate directions.

- H2O + lactosyl-N-acylsphingosine <=> D-galactosyl-N-acylsphingosine + D-galactopyranose in the intracellular. Digalactosylceramide galactohydrolase (EC 3.2.1.22), encoded by BANAU_2938.
- H2O + beta-D-glucosyl-(1<->1)-ceramide <=> N-acylsphingosine + D-glucopyranose in the intracellular. D-Glucosyl-N-acylsphingosine glucohydrolase (EC 3.2.1.45, 3.2.1.62), encoded by BANAU_2059.
- H(+) + UDP + beta-D-glucosyl-(1<->1)-ceramide <=> N-acylsphingosine + UDP-D-glucose(2-) in the intracellular. UDP-glucose:N-acylsphingosine D-glucosyltransferase (EC 2.4.1.80), encoded by BANAU_2059.

Subsystem: Sphingolipid metabolism